# Cardiolipin Biosynthesis CL(i-12:0/13:0/19:0/19:0) (SMP0227998)

Organism: Homo sapiens
Category: Metabolite Pathway / Metabolic

## Description
Cardiolipin (CL) is an important component of the inner mitochondrial membrane where it constitutes about 20% of the total lipid composition. It is essential for the optimal function of numerous enzymes that are involved in mitochondrial energy metabolism (Wikipedia). Cardiolipin biosynthesis occurs mainly in the mitochondria, but there also exists an alternative synthesis route for CDP-diacylglycerol that takes place in the endoplasmic reticulum. This second route may supplement this pathway. All membrane-localized enzymes are coloured dark green in the image. First, dihydroxyacetone phosphate (or glycerone phosphate) from glycolysis is used by the cytosolic enzyme glycerol-3-phosphate dehydrogenase [NAD(+)] to synthesize sn-glycerol 3-phosphate. Second, the mitochondrial outer membrane enzyme glycerol-3-phosphate acyltransferase esterifies an acyl-group to the sn-1 position of sn-glycerol 3-phosphate to form 1-acyl-sn-glycerol 3-phosphate (lysophosphatidic acid or LPA). Third, the enzyme 1-acyl-sn-glycerol-3-phosphate acyltransferase converts LPA into phosphatidic acid (PA or 1,2-diacyl-sn-glycerol 3-phosphate) by esterifying an acyl-group to the sn-2 position of the glycerol backbone. PA is then transferred to the inner mitochondrial membrane to continue cardiolipin synthesis. Fourth, magnesium-dependent phosphatidate cytidylyltransferase catalyzes the conversion of PA into CDP-diacylglycerol. Fifth, CDP-diacylglycerol--glycerol-3-phosphate 3-phosphatidyltransferase synthesizes phosphatidylglycerophosphate (PGP). Sixth, phosphatidylglycerophosphatase and protein-tyrosine phosphatase dephosphorylates PGP to form phosphatidylglycerol (PG). Last, cardiolipin synthase catalyzes the synthesis of cardiolipin by transferring a phosphatidyl group from a second CDP-diacylglycerol to PG. It requires a divalent metal cation cofactor.

## Reactions among these elements
1. Dihydroxyacetone phosphate + NADH => Glycerol 3-phosphate + NAD; catalyst: Glycerol-3-phosphate dehydrogenase [NAD(+)], cytoplasmic (GPD1)
2. Isododecanoyl-CoA + Glycerol 3-phosphate => Coenzyme A + LysoPA(i-12:0/0:0); catalyst: Glycerol-3-phosphate acyltransferase (GPAM)

## Proteins
Glycerol-3-phosphate dehydrogenase [NAD(+)], cytoplasmic (GPD1, P21695); 1-Acyl-sn-glycerol-3-phosphate acyltransferase epsilon (AGPAT5, Q9NUQ2); Phosphatidate cytidylyltransferase 2 (CDS2, O95674); CDP-diacylglycerol--glycerol-3-phosphate 3-phosphatidyltransferase, mitochondrial (PGS1, Q32NB8); Phosphatidylglycerophosphatase and protein-tyrosine phosphatase 1 (PTPMT1, Q8WUK0); Cardiolipin synthase (CRLS1, Q9UJA2); Glycerol-3-phosphate acyltransferase

## Genes in the diagram
GPAM

## Metabolites
CDP-DG(19:0/19:0); Coenzyme A; Cytidine monophosphate; Cytidine triphosphate; Dihydroxyacetone phosphate; Glycerol 3-phosphate; Hydrogen Ion; Isododecanoyl-CoA; LysoPA(i-12:0/0:0); NAD; NADH; PG(16:0/16:0); Phosphate; Pyrophosphate; Tridecanoyl-CoA; Water

## References
PMID 16678169, PMID 21173190, PMID 22409430, PMID 18238778, PMID 16460752, PMID 24549054, PMID 7772607, PMID 14702039, PMID 17974005